One subsystem of Mada85 (Talon-Jost/SynCom), a genome-scale metabolic model of an organism or community that the file does not name: 25 reactions and 10 genes.

1. Succinyl-CoA:acetyl-CoA C-acyltransferase, EC 2.3.1.9, 2.3.1.16
   CoA + 3-Oxoadipyl-CoA → Acetyl-CoA + Succinyl-CoA  (cytosol)
   Genes: gnl_DSMZ_unitig_0_quiver_consensus_1499749_1501008 or gnl_DSMZ_unitig_0_quiver_consensus_2292460_2293506
   KEGG R00829; MetaNetX MNXR94967

2. acetyl-CoA:propanoyl-CoA 2-C-acetyltransferase, EC 2.3.1.9, 2.3.1.16
   Acetyl-CoA + Propionyl-CoA ⇌ CoA + 2-Methylacetoacetyl-CoA  (cytosol)
   Genes: gnl_DSMZ_unitig_0_quiver_consensus_1499749_1501008 or gnl_DSMZ_unitig_0_quiver_consensus_2292460_2293506
   KEGG R00927; MetaNetX MNXR95195

3. (2S,3S)-3-hydroxy-2-methylbutanoyl-CoA:NAD+ oxidoreductase, EC 1.1.1.178
   NAD + 2-methyl-3-hydroxy-butyryl-CoA ⇌ H+ + NADH + 2-Methylacetoacetyl-CoA  (cytosol)
   Genes: gnl_DSMZ_unitig_0_quiver_consensus_114985_115566
   KEGG R04203; MetaNetX MNXR100550

4. 3-hydroxy-2-methylbutyryl-CoA-dehydrogenase, EC 1.1.1.178
   NAD + 3-Hydroxy-2-methyl-butyryl-CoA ⇌ 2 H+ + NADH + 2-Methylacetoacetyl-CoA  (cytosol)
   Genes: gnl_DSMZ_unitig_0_quiver_consensus_114985_115566

5. butanoyl-CoA:acetyl-CoA C-butanoyltransferase, EC 2.3.1.9, 2.3.1.16
   Acetyl-CoA + Butyryl-CoA ⇌ CoA + 3-Oxohexanoyl-CoA  (cytosol)
   Genes: gnl_DSMZ_unitig_0_quiver_consensus_1499749_1501008 or gnl_DSMZ_unitig_0_quiver_consensus_2292460_2293506
   KEGG R01177; MetaNetX MNXR95196

6. Octanoyl-CoA:acetyl-CoA C-acyltransferase, EC 2.3.1.9, 2.3.1.16
   Acetyl-CoA + Octanoyl-CoA ⇌ CoA + 3-Oxodecanoyl-CoA  (cytosol)
   Genes: gnl_DSMZ_unitig_0_quiver_consensus_1499749_1501008 or gnl_DSMZ_unitig_0_quiver_consensus_2292460_2293506
   KEGG R03778; MetaNetX MNXR95198

7. myristoyl-CoA:acetylCoA C-myristoyltransferase, EC 2.3.1.9, 2.3.1.16
   Acetyl-CoA + Myristoyl-CoA ⇌ CoA + 3-Oxopalmitoyl-CoA  (cytosol)
   Genes: gnl_DSMZ_unitig_0_quiver_consensus_1499749_1501008 or gnl_DSMZ_unitig_0_quiver_consensus_2292460_2293506
   KEGG R03991; MetaNetX MNXR95203

8. Decanoyl-CoA:acetyl-CoA C-acyltransferase, EC 2.3.1.9, 2.3.1.16
   Acetyl-CoA + Decanoyl-CoA ⇌ CoA + 3-Oxododecanoyl-CoA  (cytosol)
   Genes: gnl_DSMZ_unitig_0_quiver_consensus_1499749_1501008 or gnl_DSMZ_unitig_0_quiver_consensus_2292460_2293506
   KEGG R04742; MetaNetX MNXR95200

9. Hexanoyl-CoA:acetyl-CoA C-acyltransferase, EC 2.3.1.9, 2.3.1.16
   Acetyl-CoA + Hexanoyl-CoA ⇌ CoA + 3-Oxooctanoyl-CoA  (cytosol)
   Genes: gnl_DSMZ_unitig_0_quiver_consensus_1499749_1501008 or gnl_DSMZ_unitig_0_quiver_consensus_2292460_2293506
   KEGG R04747; MetaNetX MNXR109092

10. rxn03796, EC 2.3.1.9, 2.3.1.16
   CoA + Benzoyl acetyl-CoA ⇌ H+ + Acetyl-CoA + Benzoyl-CoA  (cytosol)
   Genes: gnl_DSMZ_unitig_0_quiver_consensus_1499749_1501008 or gnl_DSMZ_unitig_0_quiver_consensus_2292460_2293506
   KEGG R05506; MetaNetX MNXR109642

11. Acyl-CoA:acetyl-CoA C-acyltransferase, EC 2.3.1.9, 2.3.1.16
   Acetyl-CoA + Acyl-CoA ⇌ CoA + 3-Oxoacyl-CoA  (cytosol)
   Genes: gnl_DSMZ_unitig_0_quiver_consensus_1499749_1501008 or gnl_DSMZ_unitig_0_quiver_consensus_2292460_2293506
   KEGG R00391; MetaNetX MNXR100928

12. Lauroyl-CoA:acetyl-CoA C-acyltransferase, EC 2.3.1.9, 2.3.1.16
   Acetyl-CoA + Lauroyl-CoA ⇌ CoA + 3-Oxotetradecanoyl-CoA  (cytosol)
   Genes: gnl_DSMZ_unitig_0_quiver_consensus_1499749_1501008 or gnl_DSMZ_unitig_0_quiver_consensus_2292460_2293506
   KEGG R03858; MetaNetX MNXR95201

13. rxn07681, EC 2.3.1.9, 2.3.1.16
   Acetyl-CoA + OPC6-CoA ⇌ CoA + 3-Oxo-OPC8-CoA  (cytosol)
   Genes: gnl_DSMZ_unitig_0_quiver_consensus_1499749_1501008 or gnl_DSMZ_unitig_0_quiver_consensus_2292460_2293506
   KEGG R07891; MetaNetX MNXR111474

14. rxn07685, EC 2.3.1.9, 2.3.1.16
   Acetyl-CoA + OPC4-CoA ⇌ CoA + 3-Oxo-OPC6-CoA  (cytosol)
   Genes: gnl_DSMZ_unitig_0_quiver_consensus_1499749_1501008 or gnl_DSMZ_unitig_0_quiver_consensus_2292460_2293506
   KEGG R07895; MetaNetX MNXR111478

15. rxn07689, EC 2.3.1.9, 2.3.1.16
   Acetyl-CoA + (+)-7-Isojasmonic acid CoA ⇌ CoA + 3-Oxo-OPC4-CoA  (cytosol)
   Genes: gnl_DSMZ_unitig_0_quiver_consensus_1499749_1501008 or gnl_DSMZ_unitig_0_quiver_consensus_2292460_2293506
   KEGG R07899; MetaNetX MNXR111482

16. rxn07727, EC 2.3.1.9, 2.3.1.16
   Acetyl-CoA + (4Z,7Z,10Z,13Z,16Z,19Z)-Docosahexaenoyl-CoA ⇌ CoA + (6Z,9Z,12Z,15Z,18Z,21Z)-3-Oxotetracosahexa-6,9,12,15,18,21-enoyl-CoA  (cytosol)
   Genes: gnl_DSMZ_unitig_0_quiver_consensus_1499749_1501008 or gnl_DSMZ_unitig_0_quiver_consensus_2292460_2293506
   KEGG R07937; MetaNetX MNXR111520

17. rxn07743, EC 2.3.1.9, 2.3.1.16
   Acetyl-CoA + (4Z,7Z,10Z,13Z,16Z)-Docosapentaenoyl-CoA ⇌ CoA + (6Z,9Z,12Z,15Z,18Z)-3-Oxotetracosapenta-6,9,12,15,18-enoyl-CoA  (cytosol)
   Genes: gnl_DSMZ_unitig_0_quiver_consensus_1499749_1501008 or gnl_DSMZ_unitig_0_quiver_consensus_2292460_2293506
   KEGG R07953; MetaNetX MNXR111536

18. 7-methyl-3-oxo-6-octenoyl-CoA:acetyl-CoA C-acyltransferase, EC 2.3.1.9, 2.3.1.16
   CoA + 7-Methyl-3-oxo-6-octenoyl-CoA ⇌ Acetyl-CoA + 5-Methylhex-4-enoyl-CoA  (cytosol)
   Genes: gnl_DSMZ_unitig_0_quiver_consensus_1499749_1501008 or gnl_DSMZ_unitig_0_quiver_consensus_2292460_2293506
   KEGG R08091; MetaNetX MNXR111670

19. 3-methylcrotonyl-CoA:acetyl-CoA C-acyltransferase, EC 2.3.1.9, 2.3.1.16
   CoA + 5-Methyl-3-oxo-4-hexenoyl-CoA ⇌ H+ + Acetyl-CoA + Dimethylacryloyl-CoA  (cytosol)
   Genes: gnl_DSMZ_unitig_0_quiver_consensus_1499749_1501008 or gnl_DSMZ_unitig_0_quiver_consensus_2292460_2293506
   KEGG R08095; MetaNetX MNXR111674

20. (S)-3-Hydroxybutanoyl-CoA hydro-lyase, EC 4.2.1.55
   (S)-3-Hydroxybutyryl-CoA ⇌ H2O + Crotonyl-CoA  (cytosol)
   Genes: gnl_DSMZ_unitig_0_quiver_consensus_893331_894056
   KEGG R03026; MetaNetX MNXR97883

21. (3R)-3-Hydroxybutanoyl-CoA hydro-lyase, EC 4.2.1.55
   (R)-3-Hydroxybutanoyl-CoA ⇌ H2O + Crotonyl-CoA  (cytosol)
   Genes: gnl_DSMZ_unitig_0_quiver_consensus_893331_894056
   KEGG R03027; MetaNetX MNXR107898

22. rxn03874, EC 4.2.1.55
   H2O + H+ + Crotonyl-CoA ⇌ 3-Hydroxybutanoyl-CoA  (cytosol)
   Genes: gnl_DSMZ_unitig_0_quiver_consensus_893331_894056
   KEGG R05595; MetaNetX MNXR109706

23. 2-methyl-branched-chain-acyl-CoA:NAD+ 2-oxidoreductase, EC 1.3.8.5, 1.3.1.52
   H+ + NADH + Tiglyl-CoA → NAD + 2-Methylbutyryl-CoA  (cytosol)
   Genes: gnl_DSMZ_unitig_0_quiver_consensus_2367144_2365978 or gnl_DSMZ_unitig_0_quiver_consensus_2391912_2390740 or gnl_DSMZ_unitig_0_quiver_consensus_2676376_2675216 or gnl_DSMZ_unitig_0_quiver_consensus_3282201_3283349 or gnl_DSMZ_unitig_0_quiver_consensus_347821_346730 or gnl_DSMZ_unitig_0_quiver_consensus_702856_704010

24. acetyl-CoA C-acyltransferase, putative / 3-ketoacyl-CoA thiolase, putative, EC 2.3.1.9, 2.3.1.16
   CoA + 3alpha,7alpha-Dihydroxy-5beta-24-oxocholestanoyl-CoA → Propionyl-CoA + Chenodeoxyglycocholoyl-CoA  (cytosol)
   Genes: gnl_DSMZ_unitig_0_quiver_consensus_1499749_1501008 or gnl_DSMZ_unitig_0_quiver_consensus_2292460_2293506

25. 3-ketoacyl-CoA thiolase, EC 2.3.1.9, 2.3.1.16
   CoA + 3-Oxostearoyl-CoA → H+ + Acetyl-CoA + Palmitoyl-CoA  (cytosol)
   Genes: gnl_DSMZ_unitig_0_quiver_consensus_1499749_1501008 or gnl_DSMZ_unitig_0_quiver_consensus_2292460_2293506

Subsystem: propanoate fermentation to 2-methylbutanoate